Xylene degradation in Aeromonas veronii (strain B565)
Subsystem of Path2Models BMID000000140657, a genome-scale metabolic model of Aeromonas veronii (strain B565). It holds 3 reactions and 3 genes.
The model assigns no subsystems; reactions are grouped by the KEGG pathway of their KEGG reaction, so a group may be only a fragment of its pathway. Arrows are two-way because the pipeline did not curate directions.

reaction | equation | compartment | EC | gene rule | PMID
MNXR353_i: acetaldehyde:NAD+ oxidoreductase (CoA-acetylating) | H(+) + NADH(2-) + acetyl-CoA(4-) ⇌ CoA + acetaldehyde + NAD(+) | intracellular | 1.2.1.10 | B565_1387 or MetaCyc_GHKF_3047_MONOMER or MetaCyc_GHKF_3955_MONOMER | -
MNXR55808_i: R05297 | 2-Hydroxy-cis-hex-2,4-dienoate + H2O ⇌ 4-hydroxy-2-oxohexanoate | intracellular | 4.2.1.132, 4.2.1.80 | - | -
MNXR2998_i: R05298 | pyruvate + propanal ⇌ 4-hydroxy-2-oxohexanoate | intracellular | 4.1.3.-, 4.1.3.39 | - | -

Genes: B565_1387, MetaCyc_GHKF_3047_MONOMER, MetaCyc_GHKF_3955_MONOMER